De Novo Triacylglycerol Biosynthesis TG(20:1(11Z)/18:1(11Z)/22:4(7Z,10Z,13Z,16Z)) (SMP0022717, PW023592)

Organism: Homo sapiens
Category: Metabolite Pathway / Metabolic

Description
A triglyceride (TG, triacylglycerol, TAG, or triacylglyceride) is an ester derived from glycerol and three fatty acids. Triglycerides are the main constituents of body fat in humans and other animals, as well as vegetable fat. They are also present in the blood to enable the bidirectional transference of adipose fat and blood glucose from the liver, and are a major component of human skin oils. (Wikipedia) De novo biosynthesis of triglycerides is also known as the phosphatidic acid pathway, and it is mainly associated with the liver and adipose tissue. All membrane-localized enzymes are coloured dark green in the image. First, dihydroxyacetone phosphate (or glycerone phosphate) from glycolysis is used by the cytosolic enzyme glycerol-3-phosphate dehydrogenase [NAD(+)] to synthesize sn-glycerol 3-phosphate. Second, the mitochondrial outer membrane enzyme glycerol-3-phosphate acyltransferase esterifies an acyl-group to the sn-1 position of sn-glycerol 3-phosphate to form 1-acyl-sn-glycerol 3-phosphate (lysophosphatidic acid or LPA). The next three steps are localized to the endoplasmic reticulum membrane. The enzyme 1-acyl-sn-glycerol-3-phosphate acyltransferase converts LPA into phosphatidic acid (1,2-diacyl-sn-glycerol 3-phosphate) by esterifying an acyl-group to the sn-2 position of the glycerol backbone. Next, magnesium-dependent phosphatidate phosphatase catalyzes the conversion of phosphatidic acid into diacylglycerol. Last, the enzyme diacylglycerol O-acyltransferase synthesizes triacylglycerol from diacylglycerol and a fatty acyl-CoA.

Steps
1. NADH + Dihydroxyacetone phosphate + Hydrogen Ion => NAD + Glycerol 3-phosphate; catalysed by Glycerol-3-phosphate dehydrogenase [NAD(+)], cytoplasmic (GPD1)
2. Gondoyl-CoA + Glycerol 3-phosphate => Coenzyme A + LPA(20:1(11Z)/0:0); catalysed by Glycerol-3-phosphate acyltransferase 1, mitochondrial (GPAM)
3. LPA(20:1(11Z)/0:0) + cis-Vaccenoyl-CoA => Coenzyme A + PA(20:1(11Z)/18:1(11Z)); catalysed by 1-acyl-sn-glycerol-3-phosphate acyltransferase alpha (AGPAT1)
4. Water + PA(20:1(11Z)/18:1(11Z)) => DG(20:1(11Z)/18:1(11Z)/0:0) + Phosphate; catalysed by Phosphatidate phosphatase LPIN1 (LPIN1)
5. DG(20:1(11Z)/18:1(11Z)/0:0) + Adrenoyl-CoA => Coenzyme A + TG(20:1(11Z)/18:1(11Z)/22:4(7Z,10Z,13Z,16Z)); catalysed by Diacylglycerol O-acyltransferase 1 (DGAT1)

Linked pathways
Glycolysis via Dihydroxyacetone phosphate

Proteins
Glycerol-3-phosphate acyltransferase 1, mitochondrial (GPAM, Q9HCL2); Glycerol-3-phosphate dehydrogenase [NAD(+)], cytoplasmic (GPD1, P21695); 1-acyl-sn-glycerol-3-phosphate acyltransferase alpha (AGPAT1, Q99943); Diacylglycerol O-acyltransferase 1 (DGAT1, O75907); Phosphatidate phosphatase LPIN1 (LPIN1, Q14693)

Metabolites
Adrenoyl-CoA; Coenzyme A; DG(20:1(11Z)/18:1(11Z)/0:0); Dihydroxyacetone phosphate; Glycerol 3-phosphate; Gondoyl-CoA; Hydrogen Ion; LPA(20:1(11Z)/0:0); NAD; NADH; PA(20:1(11Z)/18:1(11Z)); Phosphate; TG(20:1(11Z)/18:1(11Z)/22:4(7Z,10Z,13Z,16Z)); Water; cis-Vaccenoyl-CoA

References
PMID 18238778, PMID 21873652, PMID 16214399, PMID 8944226, PMID 24549054, PMID 7772607, PMID 14702039, PMID 17974005